Path2Models BMID000000141838: Streptomycin biosynthesis
Organism: Geodermatophilus obscurus (strain ATCC 25078 / DSM 43160 / JCM 3152 / G-20)
20 reactions and 24 genes.
The model assigns no subsystems; reactions are grouped by the KEGG pathway of their KEGG reaction, so a group may be only a fragment of its pathway. Arrows are two-way because the pipeline did not curate directions.

1. ATP:D-glucose 6-phosphotransferase (MNXR2720_i), EC 2.7.1.1, 2.7.1.2
   H(+) + beta-D-glucose 6-phosphate(2-) + ADP <=> ATP + D-glucopyranose  (intracellular)
   Genes: Gobs_3326

2. 1D-myo-inositol-3-phosphate lyase (isomerizing) (MNXR60386_i), EC 5.5.1.4
   beta-D-glucose 6-phosphate(2-) <=> 1D-myo-inositol 3-phosphate(2-)  (intracellular)
   Genes: Gobs_1026 or Gobs_5074 or MetaCyc_GI00_5134_MONOMER or MetaCyc_GI00_1044_MONOMER

3. 1D-myo-Inositol 3-phosphate phosphohydrolase (MNXR3546_i), EC 3.1.3.25
   H2O + 1D-myo-inositol 3-phosphate(2-) <=> myo-inositol + phosphate  (intracellular)
   Genes: Gobs_1866 or MetaCyc_GI00_856_MONOMER or MetaCyc_GI00_1894_MONOMER or MetaCyc_GI00_4716_MONOMER

4. myo-Inositol:NAD+ 2-oxidoreductase (MNXR3109_i), EC 1.1.1.18
   H(+) + NADH(2-) + 2,4,6/3,5-pentahydroxycyclohexanone <=> myo-inositol + NAD(+)  (intracellular)
   Genes: Gobs_2747 or Gobs_2759 or Gobs_2766

5. dTDP-6-deoxy-L-talose:NADP+ 4-oxidoreductase (MNXR19172_i), EC 1.1.1.133, 1.1.1.134
   H(+) + dTDP-4-dehydro-6-deoxy-L-mannose(2-) + NADPH <=> NADP(+) + dTDP-6-deoxy-beta-L-mannose  (intracellular)
   Genes: Gobs_4330 or MetaCyc_GI00_4382_MONOMER

6. R05516 (MNXR16166_i)
   dTDP-6-deoxy-beta-L-mannose <=> dTDP-L-dihydrostreptose(2-)  (intracellular)

7. dTDP-L-dihydrostreptose:streptidine-6-phosphate dihydrostreptosyltransferase (MNXR57014_i), EC 2.4.2.27
   H(+) + dTDP + O-(1->4)-alpha-L-dihydrostreptosylstreptidine 6-phosphate zwitterion <=> streptidine 6-phosphate + dTDP-L-dihydrostreptose(2-)  (intracellular)

8. R05547 (MNXR16189_i)
   1D-3-amino-1-guanidino-1,3-dideoxy-scyllo-inositol 6-phosphate + L-argininium(1+) <=> L-ornithinium(1+) + streptidine 6-phosphate  (intracellular)

9. L-Arginine:1-amino-1-deoxy-scyllo-inositol-4-phosphate amindinotransferase (MNXR7733_i), EC 2.1.4.2
   L-ornithinium(1+) + 1-guanidino-1-deoxy-scyllo-inositol 4-phosphate(1-) <=> 1-ammonio-1-deoxy-scyllo-inositol 4-phosphate(1-) + L-argininium(1+)  (intracellular)

10. ATP:1-amino-1-deoxy-scyllo-inositol 4-phosphotransferase (MNXR8045_i), EC 2.7.1.65
   H(+) + 1-ammonio-1-deoxy-scyllo-inositol 4-phosphate(1-) + ADP <=> 1-ammonio-1-deoxy-scyllo-inositol + ATP  (intracellular)

11. dTDP-4-dehydro-6-deoxy-D-glucose 3,5-epimerase (MNXR20325_i), EC 5.1.3.13
   dTDP-4-dehydro-6-deoxy-L-mannose(2-) <=> dTDP-4-dehydro-6-deoxy-alpha-D-glucose  (intracellular)
   Genes: Gobs_0366 or Gobs_4174 or MetaCyc_GI00_373_MONOMER or MetaCyc_GI00_4224_MONOMER

12. dTDPglucose 4,6-hydro-lyase (MNXR5009_i), EC 4.2.1.46
   H2O + dTDP-4-dehydro-6-deoxy-alpha-D-glucose <=> dTDP-alpha-D-glucose  (intracellular)
   Genes: Gobs_0464 or Gobs_4331 or MetaCyc_GI00_4383_MONOMER

13. dTTP:alpha-D-glucose-1-phosphate thymidylyltransferase (MNXR31449_i), EC 2.7.7.24, 2.7.7.33
   H(+) + diphosphate(3-) + dTDP-alpha-D-glucose <=> H(+) + dTTP(3-) + alpha-D-glucose 1-phosphate(2-)  (intracellular)
   Genes: Gobs_4306 or MetaCyc_GI00_4358_MONOMER

14. alpha-D-Glucose 1-phosphate 1,6-phosphomutase (MNXR53829_i), EC 5.4.2.2, 5.4.2.5
   beta-D-glucose 6-phosphate(2-) <=> alpha-D-glucose 1-phosphate(2-)  (intracellular)
   Genes: Gobs_5043

15. ATP:1D-1-guanidino-3-amino-1,3-dideoxy-scyllo-inositol 6-phosphotransferase (MNXR18443_i), EC 2.7.1.-
   H(+) + 1D-3-amino-1-guanidino-1,3-dideoxy-scyllo-inositol 6-phosphate + ADP <=> ATP + 1D-3-ammmonio-1-guanidiniumyl-1,3-dideoxy-scyllo-inositol(2+)  (intracellular)

16. 1D-1-Guanidino-3-amino-1,3-dideoxy-scyllo-inositol:pyruvate aminotransferase (MNXR8239_i), EC 2.6.1.56
   pyruvate + 1D-3-ammmonio-1-guanidiniumyl-1,3-dideoxy-scyllo-inositol(2+) <=> L-alanine zwitterion + 1D-1-guanidiniumyl-1-deoxy-3-dehydro-scyllo-inositol(1+)  (intracellular)

17. R08843 (MNXR18442_i)
   2 H(+) + 1D-1-guanidiniumyl-1-deoxy-3-dehydro-scyllo-inositol(1+) <=> 1-guanidiniumyl-1-deoxy-scyllo-inositol(1+)  (intracellular)

18. 1-Guanidino-1-deoxy-scyllo-inositol-4-phosphate 4-phosphohydrolase (MNXR6294_i), EC 3.1.3.40
   H2O + 1-guanidino-1-deoxy-scyllo-inositol 4-phosphate(1-) <=> 1-guanidiniumyl-1-deoxy-scyllo-inositol(1+) + phosphate  (intracellular)

19. ATP:streptomycin 6-phosphotransferase (MNXR14996_i), EC 2.7.1.72
   H(+) + streptomycin 6-phosphate(1+) + ADP <=> streptomycin(3+) + ATP  (intracellular)

20. Streptomycin-6-phosphate phosphohydrolase (MNXR14997_i), EC 3.1.3.39
   H2O + streptomycin 6-phosphate(1+) <=> streptomycin(3+) + phosphate  (intracellular)